Generated by homology with MetaCyc database (JunGeng/Microbiota-D3): L-arginine biosynthesis III (via N-acetyl-L-citrulline)
Organism: Bifidobacterium pseudocatenulatum DSM 20438 = JCM 1200 = LMG 10505
4 reactions and 5 genes.

reaction | equation | compartment | EC | gene rule | PMID
ARGSUCCINSYN-RXN: arginosuccinate synthetase;argininosuccinate synthase | ATP + L-aspartate + L-citrulline => AMP + L-arginino-succinate + diphosphate + H+ | system | 6.3.4.5 | WP_022244996.1 | -
ARGSUCCINLYA-RXN: argininosuccinate lyase;argininosuccinase | L-arginino-succinate <=> L-arginine + fumarate | system | 4.3.2.1 | argH | -
ACETYLORNTRANSAM-RXN: acetylornithine aminotransferase;acetylornithine transaminase;N-acetylornithine aminotransferase | 2-oxoglutarate + N-acetyl-L-ornithine <=> N-acetyl-L-glutamate 5-semialdehyde + L-glutamate | system | 2.6.1.11 | BBPC_RS05310 | -
CARBPSYN-RXN: carbamoyl phosphate synthase;carbamoyl-phosphate synthetase;carbamoyl phosphate synthetase;glutamine-dependent carbamoyl-phosphate synthase;carbamoyl-phosphate synthase (glutamine-hydrolysing) | 2 ATP + L-glutamine + hydrogencarbonate + H2O => 2 ADP + carbamoyl phosphate + L-glutamate + 2 H+ + phosphate | system | 6.3.5.5 | carB or WP_004219515.1 | -